AGORA2 Escherichia coli DEC13B: Tetrahydrobiopterin metabolism
Organism: Escherichia coli DEC13B
3 reactions and 2 genes.

1. 6, 7-Dihydropteridine Reductase (DHPR), EC 1.5.1.34
   6,7-dihydrobiopterin + H+ + NADH -> NAD+ + 5,6,7,8-tetrahydrobiopterin  (cytosol)
   Genes: BE67_RS19015

2. GTP Cyclohydrolase I (GTPCI), EC 3.5.4.16
   GTP + H2O -> 7,8-dihydroneopterin 3-triphosphate(4-) + Formate + H+  (cytosol)
   Genes: 868197.3.2085_1.peg

3. NADPH:6, 7-Dihydropteridine Oxidoreductase Ec:1.5.1.34 (r0398)
   6,7-dihydrobiopterin + H+ + NADPH -> NADP+ + 5,6,7,8-tetrahydrobiopterin  (cytosol)
   Genes: BE67_RS19015